2702.169 (emmamglass/bacterialvaginosis_interactions): Pyrimidine metabolism
Organism: Gardnerella vaginalis
34 reactions and 33 genes.
The model file names no subsystems; reactions are grouped by the subsystem or pathway that their identifiers have in BiGG, VMH, KEGG or MetaCyc, so a group may be only a fragment of its pathway.
Gene identifiers with a prefix, such as pas:Pars_2202, appear to be sequence matches in KEGG and can belong to other species.

reaction | equation | compartment | EC | gene rule | PMID
rxn00714_c: P1,P4-Bis(5'-Uridyl)-Tetraphosphate Uridylohydrolase | UppppU + H2O → UTP + UMP + H+ | cytosol | 3.6.1.17 | pas:Pars_2202 | -
rxn33242_c: CTP synthase | H2O + ATP + L-Glutamine + UTP → ADP + Phosphate + L-Glutamate + CTP + 2 H+ | cytosol | 6.3.4.2 | gvh:HMPREF9231_0452 | -
rxn00407_c: CTP aminohydrolase | H2O + CTP + H+ ⇌ NH3 + UTP | cytosol | 3.5.4.13 | gvh:HMPREF9231_0072 | -
rxn32058_c: Utp:Ammonia Ligase (Adp-Forming) | ATP + NH3 + UTP → ADP + Phosphate + CTP + 2 H+ | cytosol | 6.3.4.2 | gvh:HMPREF9231_0452 | -
rxn31059_c: Rxnqt-4150 | H2O + UMP → Phosphate + Uridine | cytosol | 3.1.3.5 | bih:BIP78_1623 | -
rxn01366_c: Uridine:Phosphate Alpha-D-Ribosyltransferase | Uridine + Phosphate ⇌ Uracil + Ribose 1-phosphate | cytosol | 2.4.2.2, 2.4.2.3 | psyt:DSAG12_03462 | -
rxn01799_c: deoxyuridine:orthophosphate 2-deoxy-D-ribosyltransferase | Deoxyuridine + Phosphate ⇌ Uracil + deoxyribose-1-phosphate | cytosol | 2.4.2.1, 2.4.2.23, 2.4.2.3 | psyt:DSAG12_03462 | -
rxn29942_c: UMP diphosphorylase | Uracil + PRPP → PPi + H+ + UMP | cytosol | 2.4.2.9 | gvh:HMPREF9231_1368 | -
rxn32095_c: Ump Kinase | ATP + H+ + UMP ⇌ ADP + UDP | cytosol | 2.7.4.14, 2.7.4.22, 2.7.4.4 | gvg:HMPREF0421_20809 or ske:Sked_19860 | -
rxn01679_c: dUTP:uridine 5'-phosphotransferase | Uridine + dUTP ⇌ H+ + UMP + dUDP | cytosol | 2.7.1.48 | - | -
rxn01516_c: dTTP:uridine 5'-phosphotransferase | Uridine + TTP ⇌ H+ + UMP + dTDP | cytosol | 2.7.1.48 | - | -
rxn33672_c: Thymidylate Kinase | ATP + H+ + dTMP ⇌ dTDP + ADP | cytosol | 2.7.4.12, 2.7.4.13, 2.7.4.9 | gvh:HMPREF9231_1283 | -
rxn30431_c: 2'-Deoxyuridine 5'-diphosphate:oxidized-thioredoxin | UDP + trdrd ⇌ dUDP + H2O + trdox | cytosol | 1.17.4.1 | gvh:HMPREF9231_0189 or gvg:HMPREF0421_21333 or mev:Metev_0772 | -
rxn30447_c: ATP:dUMP phosphotransferase | ATP + H+ + dUMP ⇌ ADP + dUDP | cytosol | 2.7.4.4, 2.7.4.9 | gvh:HMPREF9231_1283 | -
rxn32758_c: Thioredoxin Reductase (Nadph) | trdox + NADPH + H+ ⇌ trdrd + NADP | cytosol | 1.6.4.5, 1.8.1.9 | tac:Ta0984 or cmr:Cycma_1744 or gvg:HMPREF0421_20118 or tsm:ASU32_13775 | -
rxn30430_c: 2'-Deoxycytidine diphosphate:oxidized-thioredoxin 2'-oxidoreductase | CDP + trdrd ⇌ dCDP + H2O + trdox | cytosol | 1.17.4.1 | gvh:HMPREF9231_0189 or gvg:HMPREF0421_21333 or mev:Metev_0772 | -
rxn28376_c: Cytidylate Kinase | ATP + H+ + dCMP ⇌ ADP + dCDP | cytosol | 2.7.4.14, 2.7.4.25 | ske:Sked_19860 | -
rxn38244_c: ODCase | Orotidylic acid + H+ → CO2 + UMP | cytosol | 4.1.1.23 | gvh:HMPREF9231_0805 or gvg:HMPREF0421_20750 | -
rxn32567_c: Dctp Deaminase | dCTP + H2O + H+ ⇌ dUTP + NH3 | cytosol | 3.5.4.13 | gvh:HMPREF9231_0072 | -
rxn32257_c: Dutp Pyrophosphatase | H2O + dUTP → PPi + 2 H+ + dUMP | cytosol | 3.6.1.19, 3.6.1.23 | gvh:HMPREF9231_1158 or cst:CLOST_0588 or gvg:HMPREF0421_20624 | -
rxn29956_c: 5'-Nucleotidase (Dump) | dUMP + H2O → Phosphate + Deoxyuridine | cytosol | 3.1.3.5 | bih:BIP78_1623 | -
rxn32556_c: 5,10-Methylenetetrahydrofolate:dUMP C-methyltransferase | 5-10-Methylenetetrahydrofolate + dUMP → dTMP + Dihydrofolate | cytosol | 2.1.1.45 | gvg:HMPREF0421_20547 | -
rxn29955_c: 5'-nucleotidase (dTMP) | dTMP + H2O → Thymidine + Phosphate | cytosol | 3.1.3.35, 3.1.3.5 | bih:BIP78_1623 | -
rxn29952_c: 5'-Nucleotidase (Dcmp) | dCMP + H2O → Deoxycytidine + Phosphate | cytosol | 3.1.3.-, 3.1.3.5 | bih:BIP78_1623 | -
rxn32982_c: Cytidine-5'-Monophosphate Phosphohydrolase | CMP + H2O → Cytidine + Phosphate | cytosol | 3.1.3.5, 3.1.3.91 | bih:BIP78_1623 | -
rxn38060_c: CARBPSYN-RXN | H2O + 2 ATP + L-Glutamine + H2CO3 → 2 ADP + Phosphate + L-Glutamate + 2 H+ + Carbamoylphosphate | cytosol | 6.3.5.5 | haxi:HAALTHF_04080n or gvh:HMPREF9231_0807 or gvg:HMPREF0421_20758 | -
rxn35448_c: ASPCARBTRANS-RXN | Carbamoylphosphate + L-Aspartate → Phosphate + H+ + N-Carbamoyl-L-aspartate | cytosol | 2.1.3.2 | gvg:HMPREF0421_20748 | -
rxn35449_c: Dihydroorotase | N-Carbamoyl-L-aspartate + H+ ⇌ S-Dihydroorotate + H2O | cytosol | 3.5.2.3 | gvg:HMPREF0421_20749 | -
rxn31423_c: (S)-dihydroorotate:quinone oxidoreductase | Chinone + S-Dihydroorotate ⇌ Orotate + Quinol | cytosol | 1.3.5.2 | gvh:HMPREF9231_1161 | -
rxn01361_c: (S)-Dihydroorotate:Nad+ Oxidoreductase | NAD + S-Dihydroorotate ⇌ NADH + H+ + Orotate | cytosol | 1.3.1.14, 1.3.3.2 | gvg:HMPREF0421_20752 | -
rxn38243_c: OPRT | PPi + H+ + Orotidylic acid ⇌ PRPP + Orotate | cytosol | 2.4.2.10 | bla:BLA_0674 or gvh:HMPREF9231_0811 | -
rxn15049_c: Cytidine-5'-Monophosphate Phosphoribohydrolase | H2O + CMP ⇌ Cytosine + alpha-D-Ribose 5-phosphate | cytosol | 3.2.2.10 | prag:EKN56_03970 | -
rxn27766_c: Cytidylate Kinase | ATP + CMP + H+ ⇌ ADP + CDP | cytosol | 2.7.4.14, 2.7.4.25 | ske:Sked_19860 | -
rxn02375_c: ATP:pseudouridine 5'-phosphotransferase | Pseudouridine + ATP ⇌ Pseudouridine 5'-phosphate + ADP + H+ | cytosol | 2.7.1.83 | gvg:HMPREF0421_21148 | -

Genes: pas:Pars_2202, gvh:HMPREF9231_0805, gvg:HMPREF0421_20750, gvh:HMPREF9231_0452, gvg:HMPREF0421_20749, gvh:HMPREF9231_0072, psyt:DSAG12_03462, bih:BIP78_1623, tac:Ta0984, cmr:Cycma_1744, gvg:HMPREF0421_20118, tsm:ASU32_13775, gvg:HMPREF0421_20748, gvh:HMPREF9231_1161, haxi:HAALTHF_04080n, gvh:HMPREF9231_0807, gvg:HMPREF0421_20758, gvg:HMPREF0421_20752, gvh:HMPREF9231_1158, cst:CLOST_0588, gvg:HMPREF0421_20624, gvh:HMPREF9231_0189, gvg:HMPREF0421_21333, mev:Metev_0772, prag:EKN56_03970, gvg:HMPREF0421_20809, ske:Sked_19860, gvh:HMPREF9231_1368, gvg:HMPREF0421_21148, gvh:HMPREF9231_1283, bla:BLA_0674, gvh:HMPREF9231_0811, gvg:HMPREF0421_20547